Pathway: Nucleotide metabolism - Gordonia sp. SMJS1
KEGG pathway gos01232
Organism: Gordonia sp. SMJS1 (Prokaryotes > Bacteria > Actinomycetota > Gordonia)
The steps and any description are KEGG's general ones. This genome's genes are matched to them by orthology.
Only part of this genome's gene assignments is listed here.
Class: Pathway map

Deoxyribonucleotide biosynthesis, ADP/GDP/CDP/UDP => dATP/dGTP/dCTP/dUTP (module M00053, complete in this genome):
1) ADP => dADP. dADP + Thioredoxin disulfide + H2O <=> Thioredoxin + ADP (R02017, EC 1.17.4.1). Catalysed by ribonucleoside-diphosphate reductase alpha chain: nrdE (QAD21_16490); ribonucleoside-diphosphate reductase beta chain: nrdF (QAD21_16480), QAD21_22030.
2) dADP <=> dATP. ATP + dADP <=> ADP + dATP (R01137, EC 2.7.4.6). Catalysed by nucleoside-diphosphate kinase: ndk (QAD21_09910).
3) New starting compound: GDP => dGDP. dGDP + Thioredoxin disulfide + H2O <=> GDP + Thioredoxin (R02019, EC 1.17.4.1). Catalysed by ribonucleoside-diphosphate reductase alpha chain: nrdE; ribonucleoside-diphosphate reductase beta chain: nrdF, QAD21_22030.
4) dGDP <=> dGTP. ATP + dGDP <=> ADP + dGTP (R01857, EC 2.7.4.6). Catalysed by nucleoside-diphosphate kinase: ndk.
5) New starting compound: CDP => dCDP. dCDP + Thioredoxin disulfide + H2O <=> Thioredoxin + CDP (R02024, EC 1.17.4.1). Catalysed by ribonucleoside-diphosphate reductase alpha chain: nrdE; ribonucleoside-diphosphate reductase beta chain: nrdF, QAD21_22030.
6) dCDP <=> dCTP. ATP + dCDP <=> ADP + dCTP (R02326, EC 2.7.4.6). Catalysed by nucleoside-diphosphate kinase: ndk.
7) New starting compound: UDP <=> dUDP. dUDP + Thioredoxin disulfide + H2O <=> Thioredoxin + UDP (R02018, EC 1.17.4.1). Catalysed by ribonucleoside-diphosphate reductase alpha chain: nrdE; ribonucleoside-diphosphate reductase beta chain: nrdF, QAD21_22030.
8) dUDP <=> dUTP. ATP + dUDP <=> ADP + dUTP (R02331, EC 2.7.4.6). Catalysed by nucleoside-diphosphate kinase: ndk.

Pyrimidine deoxyribonucleotide biosynthesis, UDP => dTTP (module M00938, complete in this genome):
1) UDP <=> dUDP. Reaction R02018 (nrdE, nrdF, QAD21_22030), as in step 7 of module M00053.
2) dUDP <=> dUTP. Reaction R02331 (ndk), as in step 8 of module M00053.
3) dUTP => dUMP. dUTP + H2O <=> dUMP + Diphosphate (R02100, EC 3.6.1.23). Catalysed by dUTP diphosphatase: dut (QAD21_10805).
4) dUMP => dTMP. dUMP + 5,10-Methylenetetrahydrofolate <=> Dihydrofolate + dTMP (R02101, EC 2.1.1.45). Catalysed by thymidylate synthase: QAD21_10485. Alternatively: 5,10-Methylenetetrahydrofolate + dUMP + NADPH + H+ <=> Tetrahydrofolate + dTMP + NADP+ (R06613, EC 2.1.1.148). Catalysed by thymidylate synthase (FAD): thyX (QAD21_10510).
5) dTMP => dTDP. ATP + dTMP <=> ADP + dTDP (R02094, EC 2.7.4.9). Catalysed by dTMP kinase: QAD21_17845.
6) dTDP <=> dTTP. ATP + dTDP <=> ADP + dTTP (R02093, EC 2.7.4.6). Catalysed by nucleoside-diphosphate kinase: ndk.

Pyrimidine ribonucleotide biosynthesis, UMP => UDP/UTP,CDP/CTP (module M00052, complete in this genome):
1) UMP <=> UDP. ATP + UMP <=> ADP + UDP (R00158, EC 2.7.4.22). Catalysed by uridylate kinase: pyrH (QAD21_10160).
2) UDP <=> UTP. ATP + UDP <=> ADP + UTP (R00156, EC 2.7.4.6). Catalysed by nucleoside-diphosphate kinase: ndk.
3) UTP => CTP. ATP + UTP + Ammonia <=> ADP + Orthophosphate + CTP (R00571, EC 6.3.4.2). Catalysed by CTP synthase: QAD21_14100. Alternatively: ATP + UTP + L-Glutamine + H2O <=> ADP + Orthophosphate + CTP + L-Glutamate (R00573, EC 6.3.4.2). Catalysed by CTP synthase: QAD21_14100.
4) CTP <=> CDP. ATP + CDP <=> ADP + CTP (R00570, EC 2.7.4.6). Catalysed by nucleoside-diphosphate kinase: ndk.

Adenine ribonucleotide biosynthesis, IMP => ADP,ATP (module M00049, complete in this genome):
1) IMP => N6-(1,2-Dicarboxyethyl)-AMP. GTP + IMP + L-Aspartate <=> GDP + Orthophosphate + N6-(1,2-Dicarboxyethyl)-AMP (R01135, EC 6.3.4.4). Catalysed by adenylosuccinate synthase: QAD21_19760.
2) N6-(1,2-Dicarboxyethyl)-AMP => AMP. N6-(1,2-Dicarboxyethyl)-AMP <=> Fumarate + AMP (R01083, EC 4.3.2.2). Catalysed by adenylosuccinate lyase: purB (QAD21_03770).
3) AMP <=> ADP. Reaction R00127 or R00333.
4) ADP <=> ATP. ATP + NDP <=> ADP + Nucleoside triphosphate (R00331, EC 2.7.4.6). Catalysed by nucleoside-diphosphate kinase: ndk.

Guanine ribonucleotide biosynthesis, IMP => GDP,GTP (module M00050, partly present):
1) IMP => Xanthosine 5'-phosphate. Reaction R01130.
2) Xanthosine 5'-phosphate => GMP. ATP + Xanthosine 5'-phosphate + Ammonia <=> AMP + Diphosphate + GMP (R01230, EC 6.3.5.2). Catalysed by GMP synthase (glutamine-hydrolysing): guaA (QAD21_08180). Alternatively: ATP + Xanthosine 5'-phosphate + L-Glutamine + H2O <=> AMP + Diphosphate + GMP + L-Glutamate (R01231, EC 6.3.5.2). Catalysed by GMP synthase (glutamine-hydrolysing): guaA.
3) GMP <=> GDP. ATP + GMP <=> ADP + GDP (R00332, EC 2.7.4.8). Catalysed by guanylate kinase: gmk (QAD21_11300).
4) GDP <=> GTP. ATP + GDP <=> ADP + GTP (R00330, EC 2.7.4.6). Catalysed by nucleoside-diphosphate kinase: ndk.

Further reactions:
  Adenosine => Inosine. Adenosine + H2O <=> Inosine + Ammonia (R01560, EC 3.5.4.4). Catalysed by purine-nucleoside/S-methyl-5'-thioadenosine phosphorylase / adenosine deaminase: pgeF (QAD21_14990).
  Inosine <=> Hypoxanthine. Inosine + Orthophosphate <=> Hypoxanthine + alpha-D-Ribose 1-phosphate (R01863, EC 2.4.2.1). Catalysed by purine-nucleoside/S-methyl-5'-thioadenosine phosphorylase / adenosine deaminase: pgeF.
  Guanosine <=> Guanine. Guanosine + Orthophosphate <=> Guanine + alpha-D-Ribose 1-phosphate (R02147, EC 2.4.2.1). Catalysed by purine-nucleoside/S-methyl-5'-thioadenosine phosphorylase / adenosine deaminase: pgeF.
  Hypoxanthine => IMP. IMP + Diphosphate <=> Hypoxanthine + 5-Phospho-alpha-D-ribose 1-diphosphate (R01132, EC 2.4.2.8). Catalysed by hypoxanthine phosphoribosyltransferase: hpt (QAD21_19595).
  Guanine => GMP. GMP + Diphosphate <=> Guanine + 5-Phospho-alpha-D-ribose 1-diphosphate (R01229, EC 2.4.2.8). Catalysed by hypoxanthine phosphoribosyltransferase: hpt.
  dGMP <=> dGDP. ATP + dGMP <=> ADP + dGDP (R02090, EC 2.7.4.8). Catalysed by guanylate kinase: gmk.
  Cytosine => Uracil. Cytosine + H2O <=> Uracil + Ammonia (R00974, EC 3.5.4.1). Catalysed by cytosine/creatinine deaminase: QAD21_16935.
  Uracil => UMP. UMP + Diphosphate <=> Uracil + 5-Phospho-alpha-D-ribose 1-diphosphate (R00966, EC 2.4.2.9). Catalysed by uracil phosphoribosyltransferase: upp (QAD21_08410), upp (QAD21_13615); pyrimidine operon attenuation protein / uracil phosphoribosyltransferase: pyrR (QAD21_11240).
  CMP <=> CDP. ATP + CMP <=> ADP + CDP (R00512, EC 2.7.4.25). Catalysed by CMP/dCMP kinase: cmk (QAD21_14065).
  Cytidine => Uridine. Cytidine + H2O <=> Uridine + Ammonia (R01878, EC 3.5.4.5). Catalysed by cytidine deaminase: QAD21_08380.
  dUMP => dUDP. ATP + dUMP <=> ADP + dUDP (R02098, EC 2.7.4.9). Catalysed by dTMP kinase: QAD21_17845.
  dCMP <=> dCDP. ATP + dCMP <=> ADP + dCDP (R01665, EC 2.7.4.25). Catalysed by CMP/dCMP kinase: cmk.
  Deoxycytidine => Deoxyuridine. Deoxycytidine + H2O <=> Deoxyuridine + Ammonia (R02485, EC 3.5.4.5). Catalysed by cytidine deaminase: QAD21_08380.
  dCTP => dUTP. dCTP + H2O <=> dUTP + Ammonia (R02325, EC 3.5.4.13). Catalysed by dCTP deaminase: dcd (QAD21_21375).
  Thymidine <=> Thymine. Thymidine + Orthophosphate <=> Thymine + 2-Deoxy-D-ribose 1-phosphate (R01570, EC 2.4.2.4). Catalysed by thymidine phosphorylase: QAD21_08385.
  dTTP => dTMP. dTTP + H2O <=> dTMP + Diphosphate (R11323, EC 3.6.1.9, 3.6.1.-). Catalysed by nucleoside triphosphate diphosphatase: QAD21_07375; nucleoside triphosphate pyrophosphatase: QAD21_08820.
  Adenosine <=> Adenine. Adenosine + Orthophosphate <=> Adenine + alpha-D-Ribose 1-phosphate (R01561, EC 2.4.2.1). Catalysed by purine-nucleoside/S-methyl-5'-thioadenosine phosphorylase / adenosine deaminase: pgeF.
  Xanthine => Xanthosine 5'-phosphate. Xanthosine 5'-phosphate + Diphosphate <=> Xanthine + 5-Phospho-alpha-D-ribose 1-diphosphate (R02142, EC 2.4.2.8). Catalysed by hypoxanthine phosphoribosyltransferase: hpt.
  ATP => AMP. ATP + H2O <=> AMP + Diphosphate (R00087, EC 3.6.1.9). Catalysed by nucleoside triphosphate diphosphatase: QAD21_07375.
  GTP => GMP. GTP + H2O <=> GMP + Diphosphate (R00426, EC 3.6.1.9). Catalysed by nucleoside triphosphate diphosphatase: QAD21_07375.
  UTP => UMP. UTP + H2O <=> UMP + Diphosphate (R00662, EC 3.6.1.9, 3.6.1.-). Catalysed by nucleoside triphosphate diphosphatase: QAD21_07375; nucleoside triphosphate pyrophosphatase: QAD21_08820.
  CTP => CMP. CTP + H2O <=> CMP + Diphosphate (R00515, EC 3.6.1.9, 3.6.1.-). Catalysed by nucleoside triphosphate diphosphatase: QAD21_07375; nucleoside triphosphate pyrophosphatase: QAD21_08820.
  dIDP <=> dITP. ATP + dIDP <=> ADP + dITP (R03530, EC 2.7.4.6). Catalysed by nucleoside-diphosphate kinase: ndk.
  IDP <=> ITP. ATP + IDP <=> ADP + ITP (R00722, EC 2.7.4.6). Catalysed by nucleoside-diphosphate kinase: ndk.

Modules complete in this genome:
  Adenine ribonucleotide biosynthesis, IMP => ADP,ATP (M00049)
  Pyrimidine ribonucleotide biosynthesis, UMP => UDP/UTP,CDP/CTP (M00052)
  Deoxyribonucleotide biosynthesis, ADP/GDP/CDP/UDP => dATP/dGTP/dCTP/dUTP (M00053)
  Pyrimidine deoxyribonucleotide biosynthesis, UDP => dTTP (M00938)
